One subsystem of Gut microbiome atlas model msp_1045, a genome-scale metabolic model of Prevotella sp. CAG:1320 (metagenomic species pangenome msp_1045): 5 reactions.
The model file names no subsystems; reactions are grouped by the subsystem or pathway that their identifiers have in BiGG, VMH, KEGG or MetaCyc, so a group may be only a fragment of its pathway.

- NH3 + L-Glutamate → 2 H2O + H+ + 4-Amino-4-cyanobutanoic acid in the cytosol. gamma-Amino-gamma-cyanobutanoate aminohydrolase (EC 3.5.5.1), no gene assigned.
- H2O + (R)-Amygdalin → D-Glucose + (R)-Prunasin in the cytosol. amygdalin beta-glucosidase (EC 3.2.1.117), no gene assigned.
- H2O + (R)-Prunasin → D-Glucose + Mandelonitrile in the cytosol. (R)-Prunasin beta-D-glucohydrolase (EC 3.2.1.118), no gene assigned.
- NH3 + Alanine → 2 H2O + H+ + alpha-Aminopropiononitrile in the cytosol. alpha-Aminopropiononitrile aminohydrolase (EC 3.5.5.1), no gene assigned.
- NH3 + L-Alanine → 2 H2O + H+ + alpha-Aminopropiononitrile in the cytosol. nitrilase (EC 3.5.5.1), no gene assigned.

Subsystem: Cyanoamino acid metabolism